Cardiolipin Biosynthesis CL(a-15:0/17:0/18:0/19:0) (SMP0224433)

Organism: Homo sapiens
Category: Metabolite Pathway / Metabolic

Description
Cardiolipin (CL) is an important component of the inner mitochondrial membrane where it constitutes about 20% of the total lipid composition. It is essential for the optimal function of numerous enzymes that are involved in mitochondrial energy metabolism (Wikipedia). Cardiolipin biosynthesis occurs mainly in the mitochondria, but there also exists an alternative synthesis route for CDP-diacylglycerol that takes place in the endoplasmic reticulum. This second route may supplement this pathway. All membrane-localized enzymes are coloured dark green in the image. First, dihydroxyacetone phosphate (or glycerone phosphate) from glycolysis is used by the cytosolic enzyme glycerol-3-phosphate dehydrogenase [NAD(+)] to synthesize sn-glycerol 3-phosphate. Second, the mitochondrial outer membrane enzyme glycerol-3-phosphate acyltransferase esterifies an acyl-group to the sn-1 position of sn-glycerol 3-phosphate to form 1-acyl-sn-glycerol 3-phosphate (lysophosphatidic acid or LPA). Third, the enzyme 1-acyl-sn-glycerol-3-phosphate acyltransferase converts LPA into phosphatidic acid (PA or 1,2-diacyl-sn-glycerol 3-phosphate) by esterifying an acyl-group to the sn-2 position of the glycerol backbone. PA is then transferred to the inner mitochondrial membrane to continue cardiolipin synthesis. Fourth, magnesium-dependent phosphatidate cytidylyltransferase catalyzes the conversion of PA into CDP-diacylglycerol. Fifth, CDP-diacylglycerol--glycerol-3-phosphate 3-phosphatidyltransferase synthesizes phosphatidylglycerophosphate (PGP). Sixth, phosphatidylglycerophosphatase and protein-tyrosine phosphatase dephosphorylates PGP to form phosphatidylglycerol (PG). Last, cardiolipin synthase catalyzes the synthesis of cardiolipin by transferring a phosphatidyl group from a second CDP-diacylglycerol to PG. It requires a divalent metal cation cofactor.

References
PMID 16678169, PMID 21173190, PMID 22409430, PMID 18238778, PMID 24549054, PMID 7772607, PMID 14702039, PMID 17974005